Glycolysis/gluconeogenesis in Streptococcus agalactiae MRI Z1 203
Subsystem of AGORA2 Streptococcus agalactiae MRI Z1 203, a genome-scale metabolic model of Streptococcus agalactiae MRI Z1 203, version 2.01. It holds 34 reactions and 46 genes.

- H2O + Salicin 6-phosphate -> 2-(Hydroxymethyl)phenol + D-Glucose 6-phosphate in the cytosol. 6-phospho-beta-glucosidase (EC 3.2.1.86), encoded by WP_000215677.1 or WP_000989488.1 or SAG0116_RS0104700 or SAG0116_RS0106200.
- D-Glucose 6-phosphate <-> beta-D-glucose 6-phosphate in the cytosol. alpha-D-Glucose 6-phosphate ketol-isomerase (EC 5.3.1.9), encoded by QOR44_RS02235 or SAG0116_RS0110330.
- beta-D-glucose 6-phosphate <-> D-Fructose 6-phosphate in the cytosol. beta-D-Glucose 6-phosphate ketol-isomerase (EC 5.3.1.9), encoded by QOR44_RS02235 or SAG0116_RS0110330.
- ATP + D-Fructose 6-phosphate -> ADP + D-Fructose 1,6-bisphosphate + H+ in the cytosol. Phosphofructokinase (EC 2.7.1.11), encoded by 1154840.3.1029_22.peg.
- D-Fructose 1,6-bisphosphate <-> Dihydroxyacetone phosphate + Glyceraldehyde 3-phosphate in the cytosol. Fructose-Bisphosphate Aldolase (EC 4.1.2.13), encoded by 1154840.3.567_5.peg.
- Dihydroxyacetone phosphate <-> Glyceraldehyde 3-phosphate in the cytosol. Triose-Phosphate Isomerase (EC 5.3.1.1), encoded by 1154840.3.877_45.peg.
- Glyceraldehyde 3-phosphate + H2O + NADP+ -> 3-Phospho-D-glycerate + 2 H+ + NADPH in the cytosol. glyceraldehyde-3-phosphate dehydrogenase (NADP+) irreversible, encoded by SAG0116_RS0104860.
- 3-Phospho-D-glycerate + ATP <-> 3-Phospho-D-glyceroyl phosphate + ADP in the cytosol. Phosphoglycerate Kinase (EC 2.7.2.3), encoded by 1154840.3.1769_30.peg.
- Glyceraldehyde 3-phosphate + NAD+ + phosphate <-> 3-Phospho-D-glyceroyl phosphate + H+ + NADH in the cytosol. Glyceraldehyde-3-Phosphate Dehydrogenase (EC 1.2.1.12, 1.2.1.59), no gene assigned.
- Glyceraldehyde 3-phosphate + NADP+ + phosphate <-> 3-Phospho-D-glyceroyl phosphate + H+ + NADPH in the cytosol. D-Glyceraldehyde-3-phosphate:NADP+ oxidoreductase(phosphorylating) (EC 1.2.1.13, 1.2.1.59), encoded by 1154840.3.937_12.peg.
- D-Glycerate 2-phosphate <-> 3-Phospho-D-glycerate in the cytosol. Phosphoglycerate Mutase (EC 5.4.2.1, 5.4.2.11, 5.4.2.12), encoded by 1154840.3.878_33.peg.
- D-Fructose 1,6-bisphosphate + H2O -> D-Fructose 6-phosphate + phosphate in the cytosol. Fructose-Bisphosphatase (EC 3.1.3.11), encoded by 1154840.3.506_9.peg.
- D-Glucose 6-phosphate <-> D-Fructose 6-phosphate in the cytosol. Glucose-6-Phosphate Isomerase (EC 5.3.1.9), encoded by 1154840.3.2033_27.peg.
- D-Glucose 1-phosphate <-> D-Glucose 6-phosphate in the cytosol. Phosphoglucomutase (EC 5.4.2.2, 5.4.2.5, 5.4.2.8), encoded by WP_001106854.1 or SAG0116_RS0106030 or WP_000222544.1.
- H2O + Salicin 6-phosphate -> 2-(Hydroxymethyl)phenol + beta-D-glucose 6-phosphate in the cytosol. Salicin 6 phosphate glucohydrolase (EC 3.2.1.86), encoded by (SAG0116_RS0106200 or SAG0116_RS0104700 or WP_000989488.1 or WP_000215677.1) or (SAG0116_RS0106200 or SAG0116_RS0104700 or WP_000989488.1 or WP_000215677.1).
- Arbutin 6-phosphate + H2O -> D-Glucose 6-phosphate + Hydroquinone in the cytosol. Arbutin 6-phosphate glucohydrolase (EC 3.2.1.86), encoded by WP_000989488.1 or WP_000215677.1 or SAG0116_RS0106200 or SAG0116_RS0104700.
- Arbutin 6-phosphate + H2O -> beta-D-glucose 6-phosphate + Hydroquinone in the cytosol. Arbutin 6-phosphate glucohydrolase (EC 3.2.1.86), encoded by (SAG0116_RS0104700 or SAG0116_RS0106200 or WP_000215677.1 or WP_000989488.1) or (SAG0116_RS0104700 or SAG0116_RS0106200 or WP_000215677.1 or WP_000989488.1).
- Ethanol + NAD+ <-> Acetaldehyde + H+ + NADH in the cytosol. alcohol dehydrogenase (ethanol) (EC 1.1.1.1, 1.1.1.71), encoded by (SAG0116_RS0103365 or SAG0116_RS0103360 or QOR44_RS07990) or (SAG0116_RS0103365 or SAG0116_RS0103360 or QOR44_RS07990).
- Acetaldehyde + H2O + NAD+ -> Acetate + 2 H+ + NADH in the cytosol. Aldehyde Dehydrogenase (Acetaldehyde, NAD) (EC 1.2.1.3, 1.2.1.5), encoded by WP_000323650.1.
- Acetate + ATP + CoA -> Acetyl-CoA + AMP + Diphosphate in the cytosol. Acetyl Coenzyme A Synthetase (EC 6.2.1.1), no gene assigned.
- S-Acetyldihydrolipoamide + CoA <-> Acetyl-CoA + dihydrolipoamide in the cytosol. pyruvate dehydrogenase (dihydrolipoamide) reversible (EC 2.3.1.12), encoded by SAG0116_RS0105140.
- dihydrolipoamide + NAD+ -> H+ + lipoamide + NADH in the cytosol. pyruvate dehydrogenase (dihydrolipoamide dehydrogenase) (EC 1.8.1.4), encoded by SAG0116_RS0105145 or SAG0116_RS0103015.
- D-Glyceraldehyde + H2O + NAD+ -> D-glycerate + 2 H+ + NADH in the cytosol. aldehyde dehydrogenase D glyceraldehyde NAD, encoded by WP_000323650.1.
- 6-Phospho-beta-D-glucosyl-(1,4)-D-glucose + H2O -> D-Glucose 6-phosphate + D-glucose in the cytosol. 6-phospho-beta-glucosidase (EC 3.2.1.86), encoded by (WP_000215677.1 or WP_000989488.1 or SAG0116_RS0104700 or SAG0116_RS0106200) or (WP_000215677.1 or WP_000989488.1 or SAG0116_RS0104700 or SAG0116_RS0106200).
- beta D-glucose <-> D-glucose in the cytosol. aldose 1-epimerase (glucose), reversible (EC 5.1.3.3), encoded by SAG0116_RS0102250 or QOR44_RS02455.
- ATP + D-glucose -> ADP + D-Glucose 6-phosphate + H+ in the cytosol. Hexokinase (D-Glucose:ATP) (EC 2.7.1.1, 2.7.1.2), encoded by SAG0116_RS0102410 or QOR44_RS02610.
- D-Glycerate 2-phosphate <-> H2O + Phosphoenolpyruvate in the cytosol. Enolase (EC 4.2.1.11), encoded by 1154840.3.769_3.peg.
- ADP + H+ + Phosphoenolpyruvate -> ATP + Pyruvate in the cytosol. Pyruvate Kinase (EC 2.7.1.40), encoded by 1154840.3.1030_36.peg.
- L-lactate + NAD+ <-> H+ + NADH + Pyruvate in the cytosol. L-Lactate Dehydrogenase (EC 1.1.1.27), encoded by (SAG0116_RS0102940 or SAG0116_RS0105390 or WP_000197052.1 or QOR44_RS04470) or (SAG0116_RS0105390 or SAG0116_RS0102940 or QOR44_RS04470 or WP_000197052.1).
- ATP + phosphate + Pyruvate -> AMP + H+ + Phosphoenolpyruvate + Diphosphate in the cytosol. Pyruvate,phosphate dikinase. (EC 2.7.9.1), encoded by WP_000448257.1 or SAG0116_RS0108525.
- ATP + D-Fructose 1-phosphate -> ADP + D-Fructose 1,6-bisphosphate + H+ in the cytosol. fructose-1-phosphate kinase (EC 2.7.1.56), encoded by (WP_000604238.1 or SAG0116_RS0109555) and (WP_000640758.1 or SAG0116_RS0102195).
- ATP + D-Glucose 1-phosphate + H+ -> ADP alpha-D-glucoside(2-) + Diphosphate in the cytosol. glucose-1-phosphate adenylyltransferase (EC 2.7.7.27), encoded by SAG0116_RS0105015 and (SAG0116_RS0105010 or WP_000787295.1).
- ATP + beta D-glucose -> ADP + beta-D-glucose 6-phosphate + H+ in the cytosol. ATPD-glucose 6-phosphotransferase (EC 2.7.1.1), encoded by QOR44_RS02610 or SAG0116_RS0102410.
- ATP + D-Tagatose 6-phosphate -> ADP + H+ + D-Tagatose 1,6-biphosphate in the cytosol. Phosphofructokinase (EC 2.7.1.11), encoded by ((WP_000640758.1 or SAG0116_RS0102195) and (SAG0116_RS0109555 or WP_000604238.1)) or SAG0116_RS0105305 or SAG0116_RS0109305.

Genes: WP_000215677.1, WP_000989488.1, SAG0116_RS0104700, SAG0116_RS0106200, SAG0116_RS0103365, SAG0116_RS0103360, QOR44_RS07990, WP_000323650.1, SAG0116_RS0104860, 1154840.3.769_3.peg, 1154840.3.567_5.peg, 1154840.3.506_9.peg, WP_000604238.1, SAG0116_RS0109555, WP_000640758.1, SAG0116_RS0102195, QOR44_RS02235, SAG0116_RS0110330, SAG0116_RS0102250, QOR44_RS02455, 1154840.3.937_12.peg, SAG0116_RS0105015, SAG0116_RS0105010, WP_000787295.1, SAG0116_RS0102410, QOR44_RS02610, SAG0116_RS0102940, SAG0116_RS0105390, WP_000197052.1, QOR44_RS04470, SAG0116_RS0105140, SAG0116_RS0105145, SAG0116_RS0103015, 1154840.3.1029_22.peg, SAG0116_RS0105305, SAG0116_RS0109305, 1154840.3.2033_27.peg, 1154840.3.1769_30.peg, 1154840.3.878_33.peg, WP_001106854.1, SAG0116_RS0106030, WP_000222544.1, WP_000448257.1, SAG0116_RS0108525, 1154840.3.1030_36.peg, 1154840.3.877_45.peg